succinate fermentation to butanoate in Serinicoccus marinus
Subsystem of Serinicoccus-marinus (paromita98/RECONSTRUCTION-OF-GENOME-SCALE-METABOLIC-MODEL), a genome-scale metabolic model of Serinicoccus marinus. It holds 6 reactions and 5 genes.

- 2 NADH + Crotonyl-CoA + 2 Oxidizedferredoxin → 2 NAD + Butyryl-CoA + 2 Reducedferredoxin in the cytosol. Butyryl-CoA dehydrogenase (Etf complex) (EC 1.3.1.109), encoded by NZ_CP043808_1_2274593_2273439 or NZ_CP043808_1_2679320_2680405 or NZ_CP043808_1_871744_872880.
- Acetate + Butyryl-CoA ⇌ Acetyl-CoA + Butyrate in the cytosol. Butanoyl-CoA:acetate CoA-transferase (EC 2.8.3.1, 2.8.3.8), encoded by NZ_CP043808_1_877551_876949 and NZ_CP043808_1_878393_877638.
- Acetate + Acetoacetyl-CoA ⇌ Acetyl-CoA + Acetoacetate in the cytosol. Acetoacetyl-CoA:acetate CoA-transferase (EC 2.8.3.1, 2.8.3.8), encoded by NZ_CP043808_1_877551_876949 and NZ_CP043808_1_878393_877638.
- H+ + Acetyl-CoA + 3-Hydroxy-5-oxohexanoate ⇌ Acetate + 3-Hydroxy-5-oxohexanoyl-CoA in the cytosol. 3-hydroxy-5-oxohexanoyl-CoA:acetate CoA-transferase (EC 2.8.3.1, 2.8.3.8), encoded by NZ_CP043808_1_877551_876949 and NZ_CP043808_1_878393_877638.
- Acetate + Acyl-CoA → H+ + Acetyl-CoA + Alkanate in the cytosol. Acyl-CoA:acetate CoA-transferase (EC 2.8.3.1, 2.8.3.8), encoded by NZ_CP043808_1_877551_876949 and NZ_CP043808_1_878393_877638.
- Acetyl-CoA + Hexanoate ⇌ Acetate + Hexanoyl-CoA in the cytosol. Acetyl-CoA:hexanoate-CoA transferase (EC 2.8.3.1, 2.8.3.8), encoded by NZ_CP043808_1_877551_876949 and NZ_CP043808_1_878393_877638.

Genes: NZ_CP043808_1_877551_876949, NZ_CP043808_1_878393_877638, NZ_CP043808_1_2274593_2273439, NZ_CP043808_1_2679320_2680405, NZ_CP043808_1_871744_872880